One subsystem of azospira_genomic (mishakula-group/community_sampling), a genome-scale metabolic model of an organism or community that the file does not name: 18 reactions and 1 gene.
The model file names no subsystems; reactions are grouped by the subsystem or pathway that their identifiers have in BiGG, VMH, KEGG or MetaCyc, so a group may be only a fragment of its pathway.

1. Succinyl-CoA:acetyl-CoA C-acyltransferase, EC 2.3.1.16
   CoA0 [oryzae_c] + 3-Oxoadipyl-CoA0 [oryzae_c] + 0.01 oryzae__3OXCOAT_oryzae_c lower bound [fraction_reaction] -> Acetyl-CoA0 [oryzae_c] + Succinyl-CoA0 [oryzae_c]
   Genes: oryzae_NC_016616_1_331042_329777
   KEGG R00829; MetaNetX MNXR94967

2. acetyl-CoA:propanoyl-CoA 2-C-acetyltransferase, EC 2.3.1.16
   Acetyl-CoA0 [oryzae_c] + Propionyl-CoA0 [oryzae_c] + 0.01 oryzae_ACACT10m_oryzae_c upper bound [fraction_reaction] <-> CoA0 [oryzae_c] + 2-Methylacetoacetyl-CoA0 [oryzae_c] + 0.01 oryzae_ACACT10m_oryzae_c lower bound [fraction_reaction]
   Genes: oryzae_NC_016616_1_331042_329777
   KEGG R00927; MetaNetX MNXR95195

3. butanoyl-CoA:acetyl-CoA C-butanoyltransferase, EC 2.3.1.16
   Acetyl-CoA0 [oryzae_c] + Butyryl-CoA0 [oryzae_c] + 0.01 oryzae_ACACT2_oryzae_c upper bound [fraction_reaction] <-> CoA0 [oryzae_c] + 3-Oxohexanoyl-CoA0 [oryzae_c] + 0.01 oryzae_ACACT2_oryzae_c lower bound [fraction_reaction]
   Genes: oryzae_NC_016616_1_331042_329777
   KEGG R01177; MetaNetX MNXR95196

4. Octanoyl-CoA:acetyl-CoA C-acyltransferase, EC 2.3.1.16
   Acetyl-CoA0 [oryzae_c] + Octanoyl-CoA0 [oryzae_c] + 0.01 oryzae_ACACT4m_oryzae_c upper bound [fraction_reaction] <-> CoA0 [oryzae_c] + 3-Oxodecanoyl-CoA0 [oryzae_c] + 0.01 oryzae_ACACT4m_oryzae_c lower bound [fraction_reaction]
   Genes: oryzae_NC_016616_1_331042_329777
   KEGG R03778; MetaNetX MNXR95198

5. myristoyl-CoA:acetylCoA C-myristoyltransferase, EC 2.3.1.16
   Acetyl-CoA0 [oryzae_c] + Myristoyl-CoA0 [oryzae_c] + 0.01 oryzae_ACACT7m_oryzae_c upper bound [fraction_reaction] <-> CoA0 [oryzae_c] + 3-Oxopalmitoyl-CoA0 [oryzae_c] + 0.01 oryzae_ACACT7m_oryzae_c lower bound [fraction_reaction]
   Genes: oryzae_NC_016616_1_331042_329777
   KEGG R03991; MetaNetX MNXR95203

6. Decanoyl-CoA:acetyl-CoA C-acyltransferase, EC 2.3.1.16
   Acetyl-CoA0 [oryzae_c] + Decanoyl-CoA0 [oryzae_c] + 0.01 oryzae_ACACT5r_1_oryzae_c upper bound [fraction_reaction] <-> CoA0 [oryzae_c] + 3-Oxododecanoyl-CoA0 [oryzae_c] + 0.01 oryzae_ACACT5r_1_oryzae_c lower bound [fraction_reaction]
   Genes: oryzae_NC_016616_1_331042_329777
   KEGG R04742; MetaNetX MNXR95200

7. Hexanoyl-CoA:acetyl-CoA C-acyltransferase, EC 2.3.1.16
   Acetyl-CoA0 [oryzae_c] + Hexanoyl-CoA0 [oryzae_c] + 0.01 oryzae_rxn03248_oryzae_c0_oryzae_c upper bound [fraction_reaction] <-> CoA0 [oryzae_c] + 3-Oxooctanoyl-CoA0 [oryzae_c] + 0.01 oryzae_rxn03248_oryzae_c0_oryzae_c lower bound [fraction_reaction]
   Genes: oryzae_NC_016616_1_331042_329777
   KEGG R04747; MetaNetX MNXR109092

8. R05506, EC 2.3.1.16
   CoA0 [oryzae_c] + Benzoyl acetyl-CoA0 [oryzae_c] + 0.01 oryzae_rxn03796_oryzae_c0_oryzae_c upper bound [fraction_reaction] <-> H+0 [oryzae_c] + Acetyl-CoA0 [oryzae_c] + Benzoyl-CoA0 [oryzae_c] + 0.01 oryzae_rxn03796_oryzae_c0_oryzae_c lower bound [fraction_reaction]
   Genes: oryzae_NC_016616_1_331042_329777
   KEGG R05506; MetaNetX MNXR109642

9. Acyl-CoA:acetyl-CoA C-acyltransferase, EC 2.3.1.16
   Acetyl-CoA0 [oryzae_c] + Acyl-CoA0 [oryzae_c] + 0.01 oryzae_KATp_oryzae_c upper bound [fraction_reaction] <-> CoA0 [oryzae_c] + 3-Oxoacyl-CoA0 [oryzae_c] + 0.01 oryzae_KATp_oryzae_c lower bound [fraction_reaction]
   Genes: oryzae_NC_016616_1_331042_329777
   KEGG R00391; MetaNetX MNXR100928

10. Lauroyl-CoA:acetyl-CoA C-acyltransferase, EC 2.3.1.16
   Acetyl-CoA0 [oryzae_c] + Lauroyl-CoA0 [oryzae_c] + 0.01 oryzae_ACACT6m_oryzae_c upper bound [fraction_reaction] <-> CoA0 [oryzae_c] + 3-Oxotetradecanoyl-CoA0 [oryzae_c] + 0.01 oryzae_ACACT6m_oryzae_c lower bound [fraction_reaction]
   Genes: oryzae_NC_016616_1_331042_329777
   KEGG R03858; MetaNetX MNXR95201

11. R07891, EC 2.3.1.16
   Acetyl-CoA0 [oryzae_c] + OPC6-CoA0 [oryzae_c] + 0.01 oryzae_rxn07681_oryzae_c0_oryzae_c upper bound [fraction_reaction] <-> CoA0 [oryzae_c] + 3-Oxo-OPC8-CoA0 [oryzae_c] + 0.01 oryzae_rxn07681_oryzae_c0_oryzae_c lower bound [fraction_reaction]
   Genes: oryzae_NC_016616_1_331042_329777
   KEGG R07891; MetaNetX MNXR111474

12. R07895, EC 2.3.1.16
   Acetyl-CoA0 [oryzae_c] + OPC4-CoA0 [oryzae_c] + 0.01 oryzae_rxn07685_oryzae_c0_oryzae_c upper bound [fraction_reaction] <-> CoA0 [oryzae_c] + 3-Oxo-OPC6-CoA0 [oryzae_c] + 0.01 oryzae_rxn07685_oryzae_c0_oryzae_c lower bound [fraction_reaction]
   Genes: oryzae_NC_016616_1_331042_329777
   KEGG R07895; MetaNetX MNXR111478

13. R07899, EC 2.3.1.16
   Acetyl-CoA0 [oryzae_c] + (+)-7-Isojasmonic acid CoA0 [oryzae_c] + 0.01 oryzae_rxn07689_oryzae_c0_oryzae_c upper bound [fraction_reaction] <-> CoA0 [oryzae_c] + 3-Oxo-OPC4-CoA0 [oryzae_c] + 0.01 oryzae_rxn07689_oryzae_c0_oryzae_c lower bound [fraction_reaction]
   Genes: oryzae_NC_016616_1_331042_329777
   KEGG R07899; MetaNetX MNXR111482

14. R07937, EC 2.3.1.16
   Acetyl-CoA0 [oryzae_c] + (4Z,7Z,10Z,13Z,16Z,19Z)-Docosahexaenoyl-CoA0 [oryzae_c] + 0.01 oryzae_rxn07727_oryzae_c0_oryzae_c upper bound [fraction_reaction] <-> CoA0 [oryzae_c] + (6Z,9Z,12Z,15Z,18Z,21Z)-3-Oxotetracosahexa-6,9,12,15,18,21-enoyl-CoA0 [oryzae_c] + 0.01 oryzae_rxn07727_oryzae_c0_oryzae_c lower bound [fraction_reaction]
   Genes: oryzae_NC_016616_1_331042_329777
   KEGG R07937; MetaNetX MNXR111520

15. R07953, EC 2.3.1.16
   Acetyl-CoA0 [oryzae_c] + (4Z,7Z,10Z,13Z,16Z)-Docosapentaenoyl-CoA0 [oryzae_c] + 0.01 oryzae_rxn07743_oryzae_c0_oryzae_c upper bound [fraction_reaction] <-> CoA0 [oryzae_c] + (6Z,9Z,12Z,15Z,18Z)-3-Oxotetracosapenta-6,9,12,15,18-enoyl-CoA0 [oryzae_c] + 0.01 oryzae_rxn07743_oryzae_c0_oryzae_c lower bound [fraction_reaction]
   Genes: oryzae_NC_016616_1_331042_329777
   KEGG R07953; MetaNetX MNXR111536

16. 7-methyl-3-oxo-6-octenoyl-CoA:acetyl-CoA C-acyltransferase, EC 2.3.1.16
   CoA0 [oryzae_c] + 7-Methyl-3-oxo-6-octenoyl-CoA0 [oryzae_c] + 0.01 oryzae_rxn07880_oryzae_c0_oryzae_c upper bound [fraction_reaction] <-> Acetyl-CoA0 [oryzae_c] + 5-Methylhex-4-enoyl-CoA0 [oryzae_c] + 0.01 oryzae_rxn07880_oryzae_c0_oryzae_c lower bound [fraction_reaction]
   Genes: oryzae_NC_016616_1_331042_329777
   KEGG R08091; MetaNetX MNXR111670

17. 3-methylcrotonyl-CoA:acetyl-CoA C-acyltransferase, EC 2.3.1.16
   CoA0 [oryzae_c] + 5-Methyl-3-oxo-4-hexenoyl-CoA0 [oryzae_c] + 0.01 oryzae_rxn07884_oryzae_c0_oryzae_c upper bound [fraction_reaction] <-> H+0 [oryzae_c] + Acetyl-CoA0 [oryzae_c] + Dimethylacryloyl-CoA0 [oryzae_c] + 0.01 oryzae_rxn07884_oryzae_c0_oryzae_c lower bound [fraction_reaction]
   Genes: oryzae_NC_016616_1_331042_329777
   KEGG R08095; MetaNetX MNXR111674

18. 3-ketoacyl-CoA thiolase, EC 2.3.1.16
   CoA0 [oryzae_c] + 3-Oxostearoyl-CoA0 [oryzae_c] + 0.01 oryzae_rxn08767_oryzae_c0_oryzae_c upper bound [fraction_reaction] -> H+0 [oryzae_c] + Acetyl-CoA0 [oryzae_c] + Palmitoyl-CoA0 [oryzae_c]
   Genes: oryzae_NC_016616_1_331042_329777

Subsystem: sitosterol degradation to androstenedione